One subsystem of AGORA2 Bacillus cereus BAG5X1 1, a genome-scale metabolic model of Bacillus cereus BAG5X1 1, version 2.01: 24 reactions and 39 genes.

- L-aspartate + ATP -> 4-Phospho-L-aspartate + ADP in the cytosol. aspartate kinase, irreversible, encoded by 1053189.3.1665.peg or 1053189.3.3477.peg.
- L-Aspartate 4-semialdehyde + NADP+ + phosphate <-> 4-Phospho-L-aspartate + H+ + NADPH in the cytosol. aspartate-semialdehyde dehydrogenase (EC 1.2.1.11), encoded by 1053189.3.1664_2.peg or 1053189.3.2918_2.peg.
- Choline + NAD+ -> betaine aldehyde + H+ + NADH in the cytosol. choline dehydrogenase (EC 1.1.1.-, 1.1.1.1), encoded by WP_002200329.1 or WP_002200656.1 or IEE_RS15025 or IEE_RS05485 or IEE_RS13250 or WP_002201511.1 or WP_002199765.1.
- betaine aldehyde + H2O + NAD+ -> glycine betaine + 2 H+ + NADH in the cytosol. betaine-aldehyde dehydrogenase (EC 1.2.1.8), encoded by IEE_RS09920 or IEE_RS19045.
- betaine aldehyde + H2O + NADP+ -> glycine betaine + 2 H+ + NADPH in the cytosol. betaine-aldehyde dehydrogenase (EC 1.2.1.8), encoded by IEE_RS19045 or IEE_RS09920.
- Hydrogen sulfide + L-serine -> L-cysteine + H2O in the cytosol. L-Serine hydro-lyase (adding homocysteine), encoded by IEE_RS05475.
- O2 + D-proline -> 1-pyrroline-2-carboxylate + Hydrogen peroxide + H+ in the cytosol. pro-D[c]:oxygen oxidoreductase (deaminating) (EC 1.4.3.3), encoded by IEE_RS12600.
- L-serine + 5,6,7,8-Tetrahydrofolate <-> Glycine + H2O + 5,10-Methylenetetrahydrofolate in the cytosol. Glycine Hydroxymethyltransferase, Reversible (EC 2.1.2.1), encoded by 1053189.3.180.peg.
- Glycine + H+ + Lipoylprotein -> S-Aminomethyldihydrolipoylprotein + CO2 in the cytosol. glycine-cleavage complex (EC 1.4.4.2), encoded by IEE_RS06195 or IEE_RS06190.
- S-Aminomethyldihydrolipoylprotein + 5,6,7,8-Tetrahydrofolate -> Dihydrolipolprotein + 5,10-Methylenetetrahydrofolate + Ammonium in the cytosol. glycine cleavage complex (EC 2.1.2.10), encoded by (IEE_RS02340 and IEE_RS06185) or (IEE_RS24205 or WP_002201969.1).
- Dihydrolipolprotein + NAD+ -> H+ + Lipoylprotein + NADH in the cytosol. glycine-cleavage complex (EC 1.8.1.4), encoded by (IEE_RS02340 and unknown gene) or (IEE_RS06190 and IEE_RS02340 and IEE_RS06195).
- Acetyl-CoA + Glycine -> L-2-amino-3-oxobutanoic acid + CoA in the cytosol. glycine C-acetyltransferase irreversible, encoded by 1053189.3.4678_4.peg.
- H+ + 3-hydroxypyruvate + NADH <-> D-glycerate + NAD+ in the cytosol. glycerate dehydrogenase (EC 1.1.1.29), encoded by (IEE_RS02765 or IEE_RS18735) or (IEE_RS02765 or IEE_RS18735) or (IEE_RS18735 or IEE_RS02765).
- H+ + 3-hydroxypyruvate + NADPH <-> D-glycerate + NADP+ in the cytosol. Glycerate dehydrogenase (NADP) (EC 1.1.1.79, 1.1.1.81), encoded by (IEE_RS02765 or IEE_RS18735) or (IEE_RS18735 or IEE_RS02765).
- L-homoserine + NAD+ <-> L-Aspartate 4-semialdehyde + H+ + NADH in the cytosol. homoserine dehydrogenase (NADH) (EC 1.1.1.3), encoded by 1053189.3.2667.peg or 1053189.3.3331.peg or 1053189.3.96.peg.
- L-homoserine + NADP+ <-> L-Aspartate 4-semialdehyde + H+ + NADPH in the cytosol. homoserine dehydrogenase (NADPH) (EC 1.1.1.3), encoded by 1053189.3.2667.peg or 1053189.3.3331.peg or 1053189.3.96.peg.
- ATP + L-homoserine -> ADP + H+ + O-phosphonato-L-homoserine(2-) in the cytosol. homoserine kinase (EC 2.7.1.39), encoded by 1053189.3.3329_6.peg.
- H2O + O-phosphonato-L-homoserine(2-) -> phosphate + L-threonine in the cytosol. Threonine Synthase (EC 4.2.3.1), encoded by 1053189.3.3330.peg.
- NAD+ + L-threonine -> L-2-amino-3-oxobutanoic acid + H+ + NADH in the cytosol. L-threonine dehydrogenase (EC 1.1.1.103), encoded by 1053189.3.4677.peg.
- L-threonine -> 2-Oxobutanoate + Ammonium in the cytosol. L-Threonine Deaminase (EC 4.3.1.19), encoded by 1053189.3.2890_2.peg or 1053189.3.3445_3.peg.
- 3-Phospho-D-glycerate + NAD+ <-> 3-phosphonatooxypyruvate(3-) + H+ + NADH in the cytosol. 3-Phospho-D-glycerateNAD+ 2-oxidoreductase (EC 1.1.1.95), encoded by 1053189.3.2204.peg.
- 3-phosphonatooxypyruvate(3-) + L-glutamate -> 2-Oxoglutarate + O-Phospho-L-serine in the cytosol. Phosphoserine Transaminase (EC 2.6.1.52), encoded by 1053189.3.2203_2.peg.
- H2O + O2 + Sarcosine -> formaldehyde + Glycine + Hydrogen peroxide in the cytosol. sarcosine oxidase (EC 1.5.3.1), encoded by unknown gene and (IEE_RS12580 or IEE_RS12585).
- D-serine -> Ammonium + Pyruvate in the cytosol. d_Serine deaminase (EC 4.3.1.18), encoded by IEE_RS17120 or WP_002200974.1.

Genes: 1053189.3.1664_2.peg, 1053189.3.2918_2.peg, 1053189.3.1665.peg, 1053189.3.3477.peg, IEE_RS09920, IEE_RS19045, WP_002200329.1, WP_002200656.1, IEE_RS15025, IEE_RS05485, IEE_RS13250, WP_002201511.1, WP_002199765.1, IEE_RS05475, IEE_RS12600, IEE_RS06195, IEE_RS06190, IEE_RS02340, IEE_RS06185, IEE_RS24205, WP_002201969.1, 1053189.3.180.peg, 1053189.3.4678_4.peg, IEE_RS02765, IEE_RS18735, 1053189.3.2667.peg, 1053189.3.3331.peg, 1053189.3.96.peg, 1053189.3.3329_6.peg, 1053189.3.2204.peg, 1053189.3.2203_2.peg, IEE_RS12580, IEE_RS12585, IEE_RS17120, WP_002200974.1, 1053189.3.4677.peg, 1053189.3.2890_2.peg, 1053189.3.3445_3.peg, 1053189.3.3330.peg

Subsystem: Glycine, serine, alanine, and threonine metabolism